Selenocompound metabolism in Gardnerella vaginalis JCP7672
Subsystem of 1261060.4 (emmamglass/bacterialvaginosis_interactions), a genome-scale metabolic model of Gardnerella vaginalis JCP7672. It holds 4 reactions and 10 genes.
The model file names no subsystems; reactions are grouped by the subsystem or pathway that their identifiers have in BiGG, VMH, KEGG or MetaCyc, so a group may be only a fragment of its pathway.
The model names genes by KEGG entries, such as gvh:HMPREF9231_0819. These are probably homologs, not this organism's own genes.

reaction | equation | compartment | EC | gene rule | PMID
rxn16206_c: 5-methyltetrahydropteroyltri-L-glutamate:L-selenohomocysteine Se-methyltransferase | Selenohomocysteine + 5-Methyltetrahydropteroyltri-L-glutamate ⇌ Selenomethionine + Tetrahydropteroyltri-L-glutamate | cytosol | 2.1.1.13, 2.1.1.14 | gvh:HMPREF9231_0819 or daa:AKL17_2636 | -
rxn23129_c: ATP:selenate adenylyltransferase | Selenate + ATP ⇌ PPi + Adenylylselenate | cytosol | 2.7.7.4 | azt:TSH58p_03810 or gak:X907_0578 or rpe:RPE_1761 or abq:ABAZ39_06030 | -
rxn32752_c: Hydrogen selenide:NADP+ oxidoreductase | Selenite + 3 NADPH + 4 H+ ⇌ 3 H2O + 3 NADP + Selenide | cytosol | 1.8.1.-, 1.8.1.9 | tvo:TVG1183005 or gvg:HMPREF0421_20118 or tsm:ASU32_13775 or cmr:Cycma_1744 | -
rxn16213_c: methaneselenol:NADP+ oxidoreductase | Methylselenic acid + 2 NADPH + 3 H+ ⇌ Methaneselenol + 2 H2O + 2 NADP | cytosol | 1.8.1.9 | tvo:TVG1183005 or gvg:HMPREF0421_20118 or tsm:ASU32_13775 or cmr:Cycma_1744 | -

Genes: gvh:HMPREF9231_0819, daa:AKL17_2636, azt:TSH58p_03810, gak:X907_0578, rpe:RPE_1761, abq:ABAZ39_06030, tvo:TVG1183005, gvg:HMPREF0421_20118, tsm:ASU32_13775, cmr:Cycma_1744